Biopterin metabolism in Homo sapiens
Subsystem of blankName (saracardoso/Metabolic_Models), a genome-scale metabolic model of Homo sapiens. It holds 27 reactions and 12 genes.

reaction | equation | compartment | EC | gene rule | PMID
MAR04160 | GTP + H2O -> 6-[(1S,2R)-1,2-dihydroxy-3-triphosphooxypropyl]-7,8-dihydropterin + formate + H+ | cytosol | 3.5.4.16 | GCH1 | 10727395
MAR04163 | 6-[(1S,2R)-1,2-dihydroxy-3-triphosphooxypropyl]-7,8-dihydropterin -> 6-pyruvoyltetrahydropterin + triphosphate | cytosol | 4.2.3.12 | PTS | 7493990
MAR04165 | 6-pyruvoyltetrahydropterin + 2 H+ + 2 NADPH <-> 2 NADP+ + tetrahydrobiopterin | cytosol | 1.1.1.153 | SPR | -
MAR04523 | dihydrobiopterin + H+ + NADPH <-> NADP+ + tetrahydrobiopterin | cytosol | 1.5.1.34 | QDPR | 7317032
MAR02119: L-Tryptophan, Tetrahydrobiopterin:Oxygen Oxidoreductase (5-Hydroxylating) | O2 + tetrahydrobiopterin + tryptophan -> 5-hydroxy-L-tryptophan + dihydrobiopterin + H2O | cytosol | 1.14.16.4 | TPH1 or TPH2 | - Closed in the default model.
MAR08740 | 5-methyl-THF + dihydrobiopterin -> 5,10-methylene-THF + H+ + tetrahydrobiopterin | cytosol | - | - | - Closed in the default model.
MAR04166 | 6-pyruvoyltetrahydropterin + H+ + NADPH -> 6-lactoyl-5,6,7,8-tetrahydropterin + NADP+ | cytosol | 1.1.1.153, 1.1.1.220 | SPR | 1883349, 2511841 Closed in the default model.
MAR04167 | 6-lactoyl-5,6,7,8-tetrahydropterin + H+ + NADPH -> NADP+ + tetrahydrobiopterin | cytosol | 1.1.1.153 | SPR | 1883349 Closed in the default model.
MAR04816 | 6-[(1S,2R)-1,2-dihydroxy-3-triphosphooxypropyl]-7,8-dihydropterin + 3 H2O -> dihydroneopterin + 2 H+ + 3 Pi | cytosol | 3.1.3.1 | ALPL or ALPP or ALPG or ALPI | 1730777
MAR04817 | 2,5-diamino-6-(5-triphosphoryl-3,4-trihydroxy-2-oxopentyl)-amino-4-oxopyrimidine <-> 6-[(1S,2R)-1,2-dihydroxy-3-triphosphooxypropyl]-7,8-dihydropterin + H2O | cytosol | 3.5.4.16 | GCH1 | 10727395
MAR04833 | 2,5-diaminopyrimidine nucleoside triphosphate + formate + H+ <-> formamidopyrimidine nucleoside triphosphate + H2O | cytosol | 3.5.4.16 | GCH1 | 10727395
MAR04162 | GTP + H2O -> 6-[(1S,2R)-1,2-dihydroxy-3-triphosphooxypropyl]-7,8-dihydropterin + formate + H+ | nucleus | 3.5.4.16 | GCH1 | 10727395
MAR04818 | 2,5-diamino-6-(5-triphosphoryl-3,4-trihydroxy-2-oxopentyl)-amino-4-oxopyrimidine <-> 6-[(1S,2R)-1,2-dihydroxy-3-triphosphooxypropyl]-7,8-dihydropterin + H2O | nucleus | 3.5.4.16 | GCH1 | 10727395
MAR08738 | 6-[(1S,2R)-1,2-dihydroxy-3-triphosphooxypropyl]-7,8-dihydropterin -> 6-pyruvoyltetrahydropterin + triphosphate | nucleus | 4.2.3.12 | PTS | -
MAR08739 | 6-pyruvoyltetrahydropterin + 2 H+ + 2 NADPH -> 2 NADP+ + tetrahydrobiopterin | nucleus | 1.1.1.153 | SPR | -
MAR04834 | 2,5-diaminopyrimidine nucleoside triphosphate + formate + H+ <-> formamidopyrimidine nucleoside triphosphate + H2O | nucleus | 3.5.4.16 | GCH1 | 10727395
MAR04169 | GTP + H2O -> formamidopyrimidine nucleoside triphosphate | cytosol | 3.5.4.16 | GCH1 | 10727395
MAR04170 | GTP + H2O -> formamidopyrimidine nucleoside triphosphate | nucleus | 3.5.4.16 | GCH1 | 10727395
MAR04539 | 4alpha-hydroxytetrahydrobiopterin <-> H2O + O2-4a-cyclic-tetrahydrobiopterin | cytosol | 4.2.1.96 | PCBD2 or PCBD1 | 10727395, 8921004, 10727395, 10727395, 10727395
MAR04541 | O2-4a-cyclic-tetrahydrobiopterin <-> quinonoid dihydrobiopterin | cytosol | 4.2.1.96 | PCBD2 or PCBD1 | -
MAR04543 | 4alpha-hydroxytetrahydrobiopterin <-> H2O + quinonoid dihydrobiopterin | cytosol | 4.2.1.96 | PCBD2 or PCBD1 | 1988938, 1355046, 10727395
MAR04540 | 4alpha-hydroxytetrahydrobiopterin <-> H2O + O2-4a-cyclic-tetrahydrobiopterin | nucleus | 4.2.1.96 | PCBD2 or PCBD1 | 10727395, 8921004, 10727395, 10727395, 10727395
MAR04542 | O2-4a-cyclic-tetrahydrobiopterin <-> quinonoid dihydrobiopterin | nucleus | 4.2.1.96 | PCBD2 or PCBD1 | 8921004
MAR04544 | 4alpha-hydroxytetrahydrobiopterin <-> H2O + quinonoid dihydrobiopterin | nucleus | 4.2.1.96 | PCBD2 or PCBD1 | 1988938, 1355046, 10727395
MAR04835 | 2,5-diamino-6-(5-triphosphoryl-3,4-trihydroxy-2-oxopentyl)-amino-4-oxopyrimidine <-> 2,5-diaminopyrimidine nucleoside triphosphate | cytosol | 3.5.4.16 | GCH1 | 10727395
MAR04836 | 2,5-diamino-6-(5-triphosphoryl-3,4-trihydroxy-2-oxopentyl)-amino-4-oxopyrimidine <-> 2,5-diaminopyrimidine nucleoside triphosphate | nucleus | 3.5.4.16 | GCH1 | 10727395
MAR08538 | 4alpha-hydroxytetrahydrobiopterin -> dihydrobiopterin + H2O | cytosol | 4.2.1.96 | PCBD2 or PCBD1 | -